AGORA2 Salmonella enterica subsp enterica serovar Heidelberg str CFSAN00325: Phenylalanine metabolism
Organism: Salmonella enterica subsp enterica serovar Heidelberg str CFSAN00325
11 reactions and 19 genes.

1. 3-deoxy-D-arabino-heptulosonate 7-phosphate synthetase (DDPA), EC 4.1.2.15
   D-Erythrose 4-phosphate + H2O + Phosphoenolpyruvate → 2-Dehydro-3-deoxy-D-arabino-heptonate 7-phosphate + phosphate  (cytosol)
   Genes: unknown genes and (CFSAN00325_RS39835 or CFSAN00325_RS38065 or CFSAN00325_RS25255)

2. 3-dehydroquinate synthase (DHQS), EC 4.2.3.4
   2-Dehydro-3-deoxy-D-arabino-heptonate 7-phosphate → 3-Dehydroquinate + phosphate  (cytosol)
   Genes: CFSAN00325_RS35110

3. 3-dehydroquinate dehydratase, irreversible (DHQTi), EC 4.2.1.10
   3-Dehydroquinate → 3-Dehydroshikimate + H2O  (cytosol)
   Genes: CFSAN00325_RS27625

4. shikimate dehydrogenase (SHK3Dr), EC 1.1.1.25
   3-Dehydroshikimate + H+ + NADPH ⇌ NADP+ + Shikimate  (cytosol)
   Genes: CFSAN00325_RS35530 or CFSAN00325_RS27620 or CFSAN00325_RS39485

5. shikimate kinase (SHKK), EC 2.7.1.71
   ATP + Shikimate → ADP + H+ + Shikimate 5-phosphate  (cytosol)
   Genes: 1182167.3.2348_1.peg or 1182167.3.4554_3.peg

6. 3-phosphoshikimate 1-carboxyvinyltransferase (PSCVT), EC 2.5.1.19
   Phosphoenolpyruvate + Shikimate 5-phosphate ⇌ 5-O-(1-Carboxyvinyl)-3-phosphoshikimate + phosphate  (cytosol)
   Genes: 1182167.3.3166_6.peg

7. chorismate synthase (CHORS), EC 4.2.3.5
   5-O-(1-Carboxyvinyl)-3-phosphoshikimate → chorismate + phosphate  (cytosol)
   Genes: 1182167.3.1856.peg

8. chorismate mutase (CHORM), EC 5.4.99.5
   chorismate → Prephenate  (cytosol)
   Genes: 1182167.3.3373_10_23.peg or 1182167.3.3375_10_13.peg

9. L-arogenate:2-oxoglutarate aminotransferase (LARGNAT), EC 2.6.1.57
   L-Arogenate + Oxaloacetate ⇌ L-aspartate + Prephenate  (cytosol)
   Genes: 1182167.3.1239_16.peg or 1182167.3.1440_20.peg or 1182167.3.2063_21.peg or 1182167.3.3146_21.peg or 1182167.3.977_21.peg

10. prephenate dehydratase (PPNDH), EC 4.2.1.51
   H+ + Prephenate → CO2 + H2O + keto-phenylpyruvate  (cytosol)
   Genes: 1182167.3.3375_10_13.peg

11. Phenylalanine Transaminase (PHETA1), EC 2.6.1.1, 2.6.1.42, 2.6.1.5, 2.6.1.57, 2.6.1.58, 2.6.1.9
   2-Oxoglutarate + L-phenylalanine ⇌ L-glutamate + keto-phenylpyruvate  (cytosol)
   Genes: 1182167.3.1239_16.peg or 1182167.3.1440_20.peg or 1182167.3.2063_21.peg or 1182167.3.3146_21.peg or 1182167.3.977_21.peg